One subsystem of KBase model GCF_001278055.1, a genome-scale metabolic model of Desulfuromonas soudanensis: 17 reactions and 7 genes.
The model file names no subsystems; reactions are grouped by the subsystem or pathway that their identifiers have in BiGG, VMH, KEGG or MetaCyc, so a group may be only a fragment of its pathway.

reaction | equation | compartment | EC | gene rule | PMID
(S)-3-Hydroxyhexadecanoyl-CoA:NAD+ oxidoreductase | NAD + (S)-3-Hydroxyhexadecanoyl-CoA ⇌ NADH + H+ + 3-Oxopalmitoyl-CoA | cytosol | 1.1.1.211, 1.1.1.35 | DSOUD_RS13620 and DSOUD_RS09830 | -
myristoyl-CoA:acetylCoA C-myristoyltransferase | Acetyl-CoA + Myristoyl-CoA ⇌ CoA + 3-Oxopalmitoyl-CoA | cytosol | 2.3.1.155, 2.3.1.16 | DSOUD_RS01520 and DSOUD_RS02055 and DSOUD_RS10840 and DSOUD_RS09825 | -
Hexanoyl-CoA:acetyl-CoA C-acyltransferase | Acetyl-CoA + Hexanoyl-CoA ⇌ CoA + 3-Oxooctanoyl-CoA | cytosol | 2.3.1.16 | DSOUD_RS01520 and DSOUD_RS02055 and DSOUD_RS10840 and DSOUD_RS09825 | -
(S)-Hydroxyoctanoyl-CoA:NAD+ oxidoreductase | NAD + (S)-Hydroxyoctanoyl-CoA ⇌ NADH + H+ + 3-Oxooctanoyl-CoA | cytosol | 1.1.1.211, 1.1.1.35 | DSOUD_RS13620 and DSOUD_RS09830 | -
(S)-Hydroxydecanoyl-CoA hydro-lyase | (S)-Hydroxydecanoyl-CoA ⇌ H2O + (2E)-Decenoyl-CoA | cytosol | 4.2.1.17, 4.2.1.74 | DSOUD_RS13620 | -
(S)-3-Hydroxydodecanoyl-CoA hydro-lyase | (S)-3-Hydroxydodecanoyl-CoA ⇌ H2O + (2E)-Dodecenoyl-CoA | cytosol | 4.2.1.17, 4.2.1.74 | DSOUD_RS13620 | -
(S)-3-Hydroxytetradecanoyl-CoA:NAD+ oxidoreductase | NAD + (S)-3-Hydroxytetradecanoyl-CoA ⇌ NADH + H+ + 3-Oxotetradecanoyl-CoA | cytosol | 1.1.1.211, 1.1.1.35 | DSOUD_RS13620 and DSOUD_RS09830 | -
Lauroyl-CoA:acetyl-CoA C-acyltransferase | Acetyl-CoA + Lauroyl-CoA ⇌ CoA + 3-Oxotetradecanoyl-CoA | cytosol | 2.3.1.16 | DSOUD_RS01520 and DSOUD_RS02055 and DSOUD_RS10840 and DSOUD_RS09825 | -
(S)-3-Hydroxyhexadecanoyl-CoA hydro-lyase | (S)-3-Hydroxyhexadecanoyl-CoA ⇌ H2O + (2E)-Hexadecenoyl-CoA | cytosol | 4.2.1.17, 4.2.1.74 | DSOUD_RS13620 | -
(S)-Hydroxydecanoyl-CoA:NAD+ oxidoreductase | NAD + (S)-Hydroxydecanoyl-CoA ⇌ NADH + H+ + 3-Oxodecanoyl-CoA | cytosol | 1.1.1.211, 1.1.1.35 | DSOUD_RS13620 and DSOUD_RS09830 | -
Octanoyl-CoA:acetyl-CoA C-acyltransferase | Acetyl-CoA + Octanoyl-CoA ⇌ CoA + 3-Oxodecanoyl-CoA | cytosol | 2.3.1.16 | DSOUD_RS01520 and DSOUD_RS02055 and DSOUD_RS10840 and DSOUD_RS09825 | -
(S)-Hydroxyoctanoyl-CoA hydro-lyase | (S)-Hydroxyoctanoyl-CoA ⇌ H2O + (2E)-Octenoyl-CoA | cytosol | 4.2.1.17, 4.2.1.74 | DSOUD_RS13620 | -
Decanoyl-CoA:acetyl-CoA C-acyltransferase | Acetyl-CoA + Decanoyl-CoA ⇌ CoA + 3-Oxododecanoyl-CoA | cytosol | 2.3.1.16 | DSOUD_RS01520 and DSOUD_RS02055 and DSOUD_RS10840 and DSOUD_RS09825 | -
(S)-3-Hydroxydodecanoyl-CoA:NAD+ oxidoreductase | NAD + (S)-3-Hydroxydodecanoyl-CoA ⇌ NADH + H+ + 3-Oxododecanoyl-CoA | cytosol | 1.1.1.211, 1.1.1.35 | DSOUD_RS13620 and DSOUD_RS09830 | -
(S)-Hydroxyhexanoyl-CoA:NAD+ oxidoreductase | NAD + (S)-Hydroxyhexanoyl-CoA ⇌ NADH + H+ + 3-Oxohexanoyl-CoA | cytosol | 1.1.1.211, 1.1.1.35 | DSOUD_RS13620 and DSOUD_RS09830 | -
butanoyl-CoA:acetyl-CoA C-butanoyltransferase | Acetyl-CoA + Butyryl-CoA ⇌ CoA + 3-Oxohexanoyl-CoA | cytosol | 2.3.1.16, 2.3.1.9 | (DSOUD_RS01520 and DSOUD_RS02055 and DSOUD_RS10840 and DSOUD_RS09825) or (DSOUD_RS10840 and DSOUD_RS09825 and DSOUD_RS14190 and DSOUD_RS01520 and DSOUD_RS02055) | -
(S)-3-Hydroxytetradecanoyl-CoA hydro-lyase | (S)-3-Hydroxytetradecanoyl-CoA ⇌ H2O + (2E)-Tetradecenoyl-CoA | cytosol | 4.2.1.17, 4.2.1.74 | DSOUD_RS13620 | -

Genes: DSOUD_RS13620, DSOUD_RS09830, DSOUD_RS01520, DSOUD_RS02055, DSOUD_RS10840, DSOUD_RS09825, DSOUD_RS14190

Subsystem: Fatty acid elongation